One subsystem of filtered-Reactions.tbl (DriesClose/Validation-PaRMMoSaHN), a genome-scale metabolic model of an organism or community that the file does not name: 15 reactions and 1 gene.

1. NAD+ phosphohydrolase, EC 3.6.1.23, 3.6.1.9, 3.6.1.19
   H2O + NAD → 2 H+ + AMP + Nicotinamide ribonucleotide  (cytosol)
   Genes: BPNJPA_14830

2. FAD nucleotidohydrolase, EC 3.6.1.23, 3.6.1.9, 3.6.1.19
   H2O + FAD → 2 H+ + AMP + FMN  (cytosol)
   Genes: BPNJPA_14830

3. UDP-glucose glucophosphohydrolase, EC 3.6.1.23, 3.6.1.9, 3.6.1.19
   H2O + UDP-glucose → 2 H+ + UMP + Glucose-1-phosphate  (cytosol)
   Genes: BPNJPA_14830

4. GTP diphosphohydrolase (diphosphate-forming), EC 3.6.1.23, 3.6.1.9, 3.6.1.19
   H2O + GTP → 2 H+ + PPi + GMP  (cytosol)
   Genes: BPNJPA_14830

5. 3'-phosphoadenylyl-sulfate sulfohydrolase, EC 3.6.1.23, 3.6.1.9, 3.6.1.19
   H2O + 3-phosphoadenylylsulfate → 2 H+ + Adenosine 3-5-bisphosphate + Sulfate  (cytosol)
   Genes: BPNJPA_14830

6. Uridine triphosphate pyrophosphohydrolase, EC 3.6.1.23, 3.6.1.9, 3.6.1.19
   H2O + UTP → 2 H+ + PPi + UMP  (cytosol)
   Genes: BPNJPA_14830

7. Inosine 5'-triphosphate pyrophosphohydrolase, EC 3.6.1.23, 3.6.1.9, 3.6.1.19
   H2O + ITP → 2 H+ + PPi + IMP  (cytosol)
   Genes: BPNJPA_14830

8. 2'-Deoxyguanosine 5'-triphosphate diphosphohydrolase, EC 3.6.1.23, 3.6.1.9, 3.6.1.19
   H2O + dGTP → 2 H+ + PPi + dGMP  (cytosol)
   Genes: BPNJPA_14830

9. dUTP nucleotidohydrolase, EC 3.6.1.23, 3.6.1.9, 3.6.1.19
   H2O + dUTP → 2 H+ + PPi + dUMP  (cytosol)
   Genes: BPNJPA_14830

10. XTP pyrophosphohydrolase, EC 3.6.1.23, 3.6.1.9, 3.6.1.19
   H2O + XTP → 2 H+ + PPi + XMP  (cytosol)
   Genes: BPNJPA_14830

11. Deamino-NAD+ nucleotidohydrolase, EC 3.6.1.23, 3.6.1.9, 3.6.1.19
   H2O + Deamido-NAD → 2 H+ + AMP + Nicotinate ribonucleotide  (cytosol)
   Genes: BPNJPA_14830

12. Dephospho-CoA nucleotidohydrolase, EC 3.6.1.23, 3.6.1.9, 3.6.1.19
   H2O + Dephospho-CoA → 2 H+ + AMP + Phosphopantetheine  (cytosol)
   Genes: BPNJPA_14830

13. 2'-Deoxyinosine-5'-triphosphate pyrophosphohydrolase, EC 3.6.1.23, 3.6.1.9, 3.6.1.19
   H2O + dITP → 2 H+ + PPi + dIMP  (cytosol)
   Genes: BPNJPA_14830

14. Dinucleotide nucleotidohydrolase, EC 3.6.1.23, 3.6.1.9, 3.6.1.19
   H2O + Dinucleotide → 2 Mononucleotide  (cytosol)
   Genes: BPNJPA_14830

15. inosine triphosphate pyrophosphatase, EC 3.6.1.23, 3.6.1.9, 3.6.1.19
   H2O + 6-Thioinosine-5'-triphosphate → H+ + PPi + 6-Thioinosine 5'-monophosphate  (cytosol)
   Genes: BPNJPA_14830

Subsystem: pyrimidine deoxyribonucleotides dephosphorylation